Exchange and demand reactions in an organism or community that the file does not name
Subsystem of GCF_964063155.1_Pediococcus_parvulus_IOEB-9646_protein_gapfilled_noO2_appliedMedium (Shinzen31/content), a genome-scale metabolic model of an organism or community that the file does not name. It holds 70 reactions.

Boundary reactions, extracellular space, both ways: Ca2+; Zn2+; Putrescine; Mg; BIOT; Heme; Calomide; Uracil; Riboflavin; Mn2+; D-Alanine; fe3; Thiamin; Cl-; Ubiquinone-8; BET; K+; Cu2+; Spermidine; H2S2O3; Enterobactin; Fe-enterochlin; H+; Sucrose; LACT; O2; L-methionine R-oxide; Sorbitol; D-Mannose; Co2+; crotonobetaine; GLUM; ARSENOBETAINE; L-Methionine S-oxide; D-Serine; Glycine; CELB; Cd2+; XAN; L-Methionine; N-Acetyl-D-glucosamine; D-Glucose; Allantoin; D-Methionine; Choline; D-Fructose; Pb; L-Glutamine; Hg2+; Gly-Cys; Na+; Carnitine; Butyro-betaine; Salicin; L-Serine; Cytosine; L-Lysine; Phosphate; Maltose; Dulcose; Methanol; Choline sulfate; CO2; D-Mannitol; TRHL; H2O; Ursin; N-Acetylmuramate.
Boundary reactions, extracellular space, leaves the system: Cobinamide.
Boundary reactions, cytosol, leaves the system: Biomass.